Pathway: Biosynthesis of amino acids - Actinosynnema mirum
KEGG pathway ami01230
Organism: Actinosynnema mirum (Prokaryotes > Bacteria > Actinomycetota > Actinosynnema)
Projected from a reference pathway through KEGG orthologs, so not all of it need apply to this organism.
Class: Pathway map

[Valine/isoleucine biosynthesis, pyruvate => valine / 2-oxobutanoate => isoleucine (module M00019, complete in this genome)]
1) Pyruvate => (S)-2-Acetolactate. (S)-2-Acetolactate + CO2 <=> 2 Pyruvate (R00226, EC 2.2.1.6). Catalysed by acetolactate synthase I/II/III large subunit: Amir_2846, Amir_4859, Amir_6021; acetolactate synthase I/III small subunit: Amir_6020.
2) (S)-2-Acetolactate <=> 3-Hydroxy-3-methyl-2-oxobutanoic acid (R05071, EC 1.1.1.86). Catalysed by ketol-acid reductoisomerase: Amir_6019.
3) 3-Hydroxy-3-methyl-2-oxobutanoic acid => (R)-2,3-Dihydroxy-3-methylbutanoate. (R)-2,3-Dihydroxy-3-methylbutanoate + NADP+ <=> 3-Hydroxy-3-methyl-2-oxobutanoic acid + NADPH + H+ (R04440, EC 1.1.1.86). Catalysed by ketol-acid reductoisomerase: Amir_6019.
* Alternative to steps 2-3: (S)-2-Acetolactate => (R)-2,3-Dihydroxy-3-methylbutanoate. (R)-2,3-Dihydroxy-3-methylbutanoate + NADP+ <=> (S)-2-Acetolactate + NADPH + H+ (R04439, EC 1.1.1.86). Catalysed by ketol-acid reductoisomerase: Amir_6019.
4) (R)-2,3-Dihydroxy-3-methylbutanoate => 3-Methyl-2-oxobutanoic acid. (R)-2,3-Dihydroxy-3-methylbutanoate <=> 3-Methyl-2-oxobutanoic acid + H2O (R04441, EC 4.2.1.9). Catalysed by dihydroxy-acid dehydratase: Amir_6024.
5) 3-Methyl-2-oxobutanoic acid <=> L-Valine. L-Valine + 2-Oxoglutarate <=> 3-Methyl-2-oxobutanoic acid + L-Glutamate (R01214, EC 2.6.1.42). Catalysed by branched-chain amino acid aminotransferase: Amir_1356, Amir_4909.
6) New starting compound: 2-Oxobutanoate => (S)-2-Aceto-2-hydroxybutanoate. Pyruvate + 2-Oxobutanoate <=> (S)-2-Aceto-2-hydroxybutanoate + CO2 (R08648, EC 2.2.1.6). Catalysed by acetolactate synthase I/II/III large subunit: Amir_2846, Amir_4859, Amir_6021; acetolactate synthase I/III small subunit: Amir_6020.
7) (S)-2-Aceto-2-hydroxybutanoate <=> (R)-3-Hydroxy-3-methyl-2-oxopentanoate (R05069, EC 1.1.1.86). Catalysed by ketol-acid reductoisomerase: Amir_6019.
8) (R)-3-Hydroxy-3-methyl-2-oxopentanoate => (R)-2,3-Dihydroxy-3-methylpentanoate. (R)-2,3-Dihydroxy-3-methylpentanoate + NADP+ <=> (R)-3-Hydroxy-3-methyl-2-oxopentanoate + NADPH + H+ (R05068, EC 1.1.1.86). Catalysed by ketol-acid reductoisomerase: Amir_6019.
9) (R)-2,3-Dihydroxy-3-methylpentanoate => (S)-3-Methyl-2-oxopentanoic acid. (R)-2,3-Dihydroxy-3-methylpentanoate <=> (S)-3-Methyl-2-oxopentanoic acid + H2O (R05070, EC 4.2.1.9). Catalysed by dihydroxy-acid dehydratase: Amir_6024.
10) (S)-3-Methyl-2-oxopentanoic acid <=> L-Isoleucine. L-Isoleucine + 2-Oxoglutarate <=> (S)-3-Methyl-2-oxopentanoic acid + L-Glutamate (R02199, EC 2.6.1.42). Catalysed by branched-chain amino acid aminotransferase: Amir_1356, Amir_4909.

[Lysine biosynthesis, succinyl-DAP pathway, aspartate => lysine (module M00016, complete in this genome)]
1) L-Aspartate => 4-Phospho-L-aspartate. ATP + L-Aspartate <=> ADP + 4-Phospho-L-aspartate (R00480, EC 2.7.2.4). Catalysed by aspartate kinase: Amir_0217.
2) 4-Phospho-L-aspartate => L-Aspartate 4-semialdehyde. L-Aspartate 4-semialdehyde + Orthophosphate + NADP+ <=> 4-Phospho-L-aspartate + NADPH + H+ (R02291, EC 1.2.1.11). Catalysed by aspartate-semialdehyde dehydrogenase: Amir_0218.
3) L-Aspartate 4-semialdehyde => (2S,4S)-4-Hydroxy-2,3,4,5-tetrahydrodipicolinate. L-Aspartate 4-semialdehyde + Pyruvate <=> (2S,4S)-4-Hydroxy-2,3,4,5-tetrahydrodipicolinate + H2O (R10147, EC 4.3.3.7). Catalysed by 4-hydroxy-tetrahydrodipicolinate synthase: Amir_5807.
4) (2S,4S)-4-Hydroxy-2,3,4,5-tetrahydrodipicolinate => 2,3,4,5-Tetrahydrodipicolinate. 2,3,4,5-Tetrahydrodipicolinate + NAD+ + H2O <=> (2S,4S)-4-Hydroxy-2,3,4,5-tetrahydrodipicolinate + NADH + H+ (R04198, EC 1.17.1.8). Catalysed by 4-hydroxy-tetrahydrodipicolinate reductase: Amir_5821. Alternatively: 2,3,4,5-Tetrahydrodipicolinate + NADP+ + H2O <=> (2S,4S)-4-Hydroxy-2,3,4,5-tetrahydrodipicolinate + NADPH + H+ (R04199, EC 1.17.1.8). Catalysed by 4-hydroxy-tetrahydrodipicolinate reductase: Amir_5821.
5) 2,3,4,5-Tetrahydrodipicolinate => N-Succinyl-2-L-amino-6-oxoheptanedioate. Succinyl-CoA + 2,3,4,5-Tetrahydrodipicolinate + H2O <=> CoA + N-Succinyl-2-L-amino-6-oxoheptanedioate (R04365, EC 2.3.1.117). Catalysed by 2,3,4,5-tetrahydropyridine-2,6-dicarboxylate N-succinyltransferase: Amir_0772.
6) N-Succinyl-2-L-amino-6-oxoheptanedioate => N-Succinyl-LL-2,6-diaminoheptanedioate. N-Succinyl-LL-2,6-diaminoheptanedioate + 2-Oxoglutarate <=> N-Succinyl-2-L-amino-6-oxoheptanedioate + L-Glutamate (R04475, EC 2.6.1.17). Catalysed by acetylornithine/N-succinyldiaminopimelate aminotransferase: Amir_5453; N-succinyldiaminopimelate aminotransferase: Amir_6777.
7) N-Succinyl-LL-2,6-diaminoheptanedioate => LL-2,6-Diaminoheptanedioate. N-Succinyl-LL-2,6-diaminoheptanedioate + H2O <=> Succinate + LL-2,6-Diaminoheptanedioate (R02734, EC 3.5.1.18). Catalysed by succinyl-diaminopimelate desuccinylase: Amir_0773, Amir_2473.
8) LL-2,6-Diaminoheptanedioate <=> meso-2,6-Diaminoheptanedioate (R02735, EC 5.1.1.7). Catalysed by diaminopimelate epimerase: Amir_1439.
9) meso-2,6-Diaminoheptanedioate => L-Lysine. meso-2,6-Diaminoheptanedioate <=> L-Lysine + CO2 (R00451, EC 4.1.1.20). Catalysed by diaminopimelate decarboxylase: Amir_3234, Amir_6157.

[Methionine biosynthesis, aspartate => homoserine => methionine (module M00017, complete in this genome)]
1) L-Aspartate => 4-Phospho-L-aspartate. Reaction R00480 (Amir_0217), as in step 1 of module M00016.
2) 4-Phospho-L-aspartate => L-Aspartate 4-semialdehyde. Reaction R02291 (Amir_0218), as in step 2 of module M00016.
3) L-Aspartate 4-semialdehyde => L-Homoserine. L-Homoserine + NAD+ <=> L-Aspartate 4-semialdehyde + NADH + H+ (R01773, EC 1.1.1.3). Catalysed by homoserine dehydrogenase: Amir_6156. Alternatively: L-Homoserine + NADP+ <=> L-Aspartate 4-semialdehyde + NADPH + H+ (R01775, EC 1.1.1.3). Catalysed by homoserine dehydrogenase: Amir_6156.
4) L-Homoserine => O-Succinyl-L-homoserine. Succinyl-CoA + L-Homoserine <=> CoA + O-Succinyl-L-homoserine (R01777, EC 2.3.1.46). Catalysed by homoserine O-acetyltransferase/O-succinyltransferase: Amir_6239.
5) O-Succinyl-L-homoserine => L-Cystathionine. O-Succinyl-L-homoserine + L-Cysteine <=> L-Cystathionine + Succinate (R03260, EC 2.5.1.48). Catalysed by cystathionine gamma-synthase: Amir_0702.
6) From the product of step 3: L-Homoserine => O-Phospho-L-homoserine. ATP + L-Homoserine <=> ADP + O-Phospho-L-homoserine (R01771, EC 2.7.1.39). Catalysed by homoserine kinase: Amir_6154.
7) O-Phospho-L-homoserine => L-Cystathionine. Reaction R13363. No gene is listed for this step.
8) L-Cystathionine => L-Homocysteine. L-Cystathionine + H2O <=> L-Homocysteine + Ammonia + Pyruvate (R01286, EC 4.4.1.13). Catalysed by cysteine-S-conjugate beta-lyase: Amir_2967.
9) L-Homocysteine => L-Methionine. 5-Methyltetrahydrofolate + L-Homocysteine <=> Tetrahydrofolate + L-Methionine (R00946, EC 2.1.1.13). Catalysed by 5-methyltetrahydrofolate--homocysteine methyltransferase: Amir_2211. Alternatively: 5-Methyltetrahydropteroyltri-L-glutamate + L-Homocysteine <=> Tetrahydropteroyltri-L-glutamate + L-Methionine (R04405, EC 2.1.1.14). Catalysed by 5-methyltetrahydropteroyltriglutamate--homocysteine methyltransferase: Amir_3078.

[Histidine biosynthesis, PRPP => histidine (module M00026, complete in this genome)]
1) 5-Phospho-alpha-D-ribose 1-diphosphate => 1-(5-Phospho-D-ribosyl)-ATP. 1-(5-Phospho-D-ribosyl)-ATP + Diphosphate <=> ATP + 5-Phospho-alpha-D-ribose 1-diphosphate (R01071, EC 2.4.2.17). Catalysed by ATP phosphoribosyltransferase: Amir_2286.
2) 1-(5-Phospho-D-ribosyl)-ATP => Phosphoribosyl-AMP. 1-(5-Phospho-D-ribosyl)-ATP + H2O <=> Phosphoribosyl-AMP + Diphosphate (R04035, EC 3.6.1.31). Catalysed by phosphoribosyl-ATP pyrophosphohydrolase: Amir_2218.
3) Phosphoribosyl-AMP => 5-(5-Phospho-D-ribosylaminoformimino)-1-(5-phosphoribosyl)-imidazole-4-carboxamide. Phosphoribosyl-AMP + H2O <=> 5-(5-Phospho-D-ribosylaminoformimino)-1-(5-phosphoribosyl)-imidazole-4-carboxamide (R04037, EC 3.5.4.19). Catalysed by phosphoribosyl-AMP cyclohydrolase: Amir_5706.
4) 5-(5-Phospho-D-ribosylaminoformimino)-1-(5-phosphoribosyl)-imidazole-4-carboxamide <=> N-(5'-Phospho-D-1'-ribulosylformimino)-5-amino-1-(5''-phospho-D-ribosyl)-4-imidazolecarboxamide (R04640, EC 5.3.1.16). Catalysed by phosphoribosyl isomerase A: Amir_5712.
5) N-(5'-Phospho-D-1'-ribulosylformimino)-5-amino-1-(5''-phospho-D-ribosyl)-4-imidazolecarboxamide => D-erythro-1-(Imidazol-4-yl)glycerol 3-phosphate. N-(5'-Phospho-D-1'-ribulosylformimino)-5-amino-1-(5''-phospho-D-ribosyl)-4-imidazolecarboxamide + L-Glutamine <=> D-erythro-1-(Imidazol-4-yl)glycerol 3-phosphate + 1-(5'-Phosphoribosyl)-5-amino-4-imidazolecarboxamide + L-Glutamate (R04558, EC 4.3.2.10). Catalysed by imidazole glycerol-phosphate synthase subunit HisF: Amir_5708; imidazole glycerol-phosphate synthase subunit HisH: Amir_5713.
6) D-erythro-1-(Imidazol-4-yl)glycerol 3-phosphate => 3-(Imidazol-4-yl)-2-oxopropyl phosphate. D-erythro-1-(Imidazol-4-yl)glycerol 3-phosphate <=> 3-(Imidazol-4-yl)-2-oxopropyl phosphate + H2O (R03457, EC 4.2.1.19). Catalysed by imidazoleglycerol-phosphate dehydratase: Amir_5720.
7) 3-(Imidazol-4-yl)-2-oxopropyl phosphate => L-Histidinol phosphate. L-Histidinol phosphate + 2-Oxoglutarate <=> 3-(Imidazol-4-yl)-2-oxopropyl phosphate + L-Glutamate (R03243, EC 2.6.1.9). Catalysed by histidinol-phosphate aminotransferase: Amir_0146, Amir_0878, Amir_4386, Amir_5721.
8) L-Histidinol phosphate => L-Histidinol. L-Histidinol phosphate + H2O <=> L-Histidinol + Orthophosphate (R03013, EC 3.1.3.15). Catalysed by histidinol-phosphatase: Amir_6379.
9) L-Histidinol => L-Histidinal. L-Histidinol + NAD+ <=> L-Histidinal + NADH + H+ (R03012, EC 1.1.1.23). Catalysed by histidinol dehydrogenase: Amir_5722.
10) L-Histidinal => L-Histidine. L-Histidinal + H2O + NAD+ <=> L-Histidine + NADH + H+ (R01163, EC 1.1.1.23). Catalysed by histidinol dehydrogenase: Amir_5722.

[Glycolysis, core module involving three-carbon compounds (module M00002, complete in this genome)]
1) Glycerone phosphate <=> D-Glyceraldehyde 3-phosphate. D-Glyceraldehyde 3-phosphate <=> Glycerone phosphate (R01015, EC 5.3.1.1). Catalysed by triosephosphate isomerase (TIM): Amir_2649, Amir_5197.
2) D-Glyceraldehyde 3-phosphate <=> 3-Phospho-D-glyceroyl phosphate. D-Glyceraldehyde 3-phosphate + Orthophosphate + NAD+ <=> 3-Phospho-D-glyceroyl phosphate + NADH + H+ (R01061, EC 1.2.1.12). Catalysed by glyceraldehyde 3-phosphate dehydrogenase (phosphorylating): Amir_5199.
3) 3-Phospho-D-glyceroyl phosphate <=> 3-Phospho-D-glycerate. ATP + 3-Phospho-D-glycerate <=> ADP + 3-Phospho-D-glyceroyl phosphate (R01512, EC 2.7.2.3). Catalysed by phosphoglycerate kinase: Amir_5198.
4) 3-Phospho-D-glycerate <=> 2-Phospho-D-glycerate. 2-Phospho-D-glycerate <=> 3-Phospho-D-glycerate (R01518, EC 5.4.2.11). Catalysed by 2,3-bisphosphoglycerate-dependent phosphoglycerate mutase: Amir_6753.
5) 2-Phospho-D-glycerate <=> Phosphoenolpyruvate. 2-Phospho-D-glycerate <=> Phosphoenolpyruvate + H2O (R00658, EC 4.2.1.11). Catalysed by enolase 1/2/3: Amir_0671, Amir_2739.
6) Phosphoenolpyruvate => Pyruvate. ATP + Pyruvate <=> ADP + Phosphoenolpyruvate (R00200, EC 2.7.1.40). Catalysed by pyruvate kinase: Amir_5687.

[Ornithine biosynthesis, glutamate => ornithine (module M00028, complete in this genome)]
1) L-Glutamate => N-Acetyl-L-glutamate. Acetyl-CoA + L-Glutamate <=> CoA + N-Acetyl-L-glutamate (R00259, EC 2.3.1.1). Catalysed by amino-acid N-acetyltransferase: Amir_5801; glutamate N-acetyltransferase / amino-acid N-acetyltransferase: Amir_5455; N-acetylglutamate synthase: Amir_0769.
2) N-Acetyl-L-glutamate => N-Acetyl-L-glutamate 5-phosphate. ATP + N-Acetyl-L-glutamate <=> ADP + N-Acetyl-L-glutamate 5-phosphate (R02649, EC 2.7.2.8). Catalysed by acetylglutamate kinase: Amir_5454.
3) N-Acetyl-L-glutamate 5-phosphate => N-Acetyl-L-glutamate 5-semialdehyde. N-Acetyl-L-glutamate 5-semialdehyde + Orthophosphate + NADP+ <=> N-Acetyl-L-glutamate 5-phosphate + NADPH + H+ (R03443, EC 1.2.1.38). Catalysed by N-acetyl-gamma-glutamyl-phosphate reductase: Amir_5456.
4) N-Acetyl-L-glutamate 5-semialdehyde => N-Acetylornithine. N-Acetylornithine + 2-Oxoglutarate <=> N-Acetyl-L-glutamate 5-semialdehyde + L-Glutamate (R02283, EC 2.6.1.11). Catalysed by acetylornithine/N-succinyldiaminopimelate aminotransferase: Amir_5453.
5) N-Acetylornithine => L-Ornithine. N-Acetylornithine + L-Glutamate <=> L-Ornithine + N-Acetyl-L-glutamate (R02282, EC 2.3.1.35). Catalysed by glutamate N-acetyltransferase / amino-acid N-acetyltransferase: Amir_5455.

[Pentose phosphate pathway, non-oxidative phase, fructose-6P => ribose-5P (module M00007, complete in this genome)]
1) D-Fructose 6-phosphate + D-Glyceraldehyde 3-phosphate <=> D-Erythrose 4-phosphate + D-Xylulose 5-phosphate (R01067, EC 2.2.1.1). Catalysed by transketolase: Amir_5186, Amir_5716.
2) D-Erythrose 4-phosphate + D-Fructose 6-phosphate <=> Sedoheptulose 7-phosphate + D-Glyceraldehyde 3-phosphate. Sedoheptulose 7-phosphate + D-Glyceraldehyde 3-phosphate <=> D-Erythrose 4-phosphate + D-Fructose 6-phosphate (R08575, EC 2.2.1.2). Catalysed by transaldolase: Amir_5187.
3) Sedoheptulose 7-phosphate + D-Glyceraldehyde 3-phosphate <=> D-Ribose 5-phosphate + D-Xylulose 5-phosphate (R01641, EC 2.2.1.1). Catalysed by transketolase: Amir_5186, Amir_5716.
4) D-Xylulose 5-phosphate <=> D-Ribulose 5-phosphate. D-Ribulose 5-phosphate <=> D-Xylulose 5-phosphate (R01529, EC 5.1.3.1). Catalysed by ribulose-phosphate 3-epimerase: Amir_5220.
5) D-Ribulose 5-phosphate <=> D-Ribose 5-phosphate. D-Ribose 5-phosphate <=> D-Ribulose 5-phosphate (R01056, EC 5.3.1.6). Catalysed by ribose 5-phosphate isomerase B: Amir_1145, Amir_2648.

[Serine biosynthesis, glycerate-3P => serine (module M00020, complete in this genome)]
1) 3-Phospho-D-glycerate <=> 3-Phosphonooxypyruvate. 3-Phospho-D-glycerate + NAD+ <=> 3-Phosphonooxypyruvate + NADH + H+ (R01513, EC 1.1.1.95). Catalysed by D-3-phosphoglycerate dehydrogenase / 2-oxoglutarate reductase: Amir_4166, Amir_6017.
2) 3-Phosphonooxypyruvate <=> O-Phospho-L-serine. O-Phospho-L-serine + 2-Oxoglutarate <=> 3-Phosphonooxypyruvate + L-Glutamate (R04173, EC 2.6.1.52). Catalysed by phosphoserine aminotransferase: Amir_0514.
3) O-Phospho-L-serine => L-Serine. O-Phospho-L-serine + H2O <=> L-Serine + Orthophosphate (R00582, EC 3.1.3.3). Catalysed by phosphoserine phosphatase: Amir_0990.

[Proline biosynthesis, glutamate => proline (module M00015, complete in this genome)]
1) L-Glutamate => L-Glutamyl 5-phosphate. ATP + L-Glutamate <=> ADP + L-Glutamyl 5-phosphate (R00239, EC 2.7.2.11). Catalysed by glutamate 5-kinase: Amir_1190.
2) L-Glutamyl 5-phosphate => L-Glutamate 5-semialdehyde. L-Glutamate 5-semialdehyde + Orthophosphate + NADP+ <=> L-Glutamyl 5-phosphate + NADPH + H+ (R03313, EC 1.2.1.41). Catalysed by glutamate-5-semialdehyde dehydrogenase: Amir_1194.
3) L-Glutamate 5-semialdehyde => (S)-1-Pyrroline-5-carboxylate. L-Glutamate 5-semialdehyde <=> (S)-1-Pyrroline-5-carboxylate + H2O (R03314). Non-enzymatic.
4) (S)-1-Pyrroline-5-carboxylate => L-Proline. L-Proline + NADP+ <=> (S)-1-Pyrroline-5-carboxylate + NADPH + H+ (R01251, EC 1.5.1.2). Catalysed by pyrroline-5-carboxylate reductase: Amir_6743.

[Cysteine biosynthesis, homocysteine + serine => cysteine (module M00338, complete in this genome)]
1) L-Serine + L-Homocysteine => L-Cystathionine. L-Serine + L-Homocysteine <=> L-Cystathionine + H2O (R01290, EC 4.2.1.22). Catalysed by cystathionine beta-synthase: Amir_0700.
2) L-Cystathionine => L-Cysteine. L-Cystathionine + H2O <=> L-Cysteine + Ammonia + 2-Oxobutanoate (R01001, EC 4.4.1.1). Catalysed by cystathionine gamma-lyase: Amir_5997.

[Citrate cycle, first carbon oxidation, oxaloacetate => 2-oxoglutarate (module M00010, complete in this genome)]
1) Oxaloacetate + Acetyl-CoA => Citrate. Reaction R00351. No gene is listed for this step.
2) Citrate => Isocitrate. Citrate <=> cis-Aconitate + H2O (R01325, EC 4.2.1.3). Catalysed by aconitate hydratase A / 2-methylisocitrate dehydratase: Amir_2132. Then: Isocitrate <=> cis-Aconitate + H2O (R01900, EC 4.2.1.3). Catalysed by aconitate hydratase A / 2-methylisocitrate dehydratase: Amir_2132. Alternatively: Citrate <=> Isocitrate (R01324, EC 4.2.1.3). Catalysed by aconitate hydratase A / 2-methylisocitrate dehydratase: Amir_2132.
3) Isocitrate => 2-Oxoglutarate. Isocitrate + NADP+ <=> Oxalosuccinate + NADPH + H+ (R01899, EC 1.1.1.42). Catalysed by isocitrate dehydrogenase: Amir_6478. Then: Oxalosuccinate <=> 2-Oxoglutarate + CO2 (R00268, EC 1.1.1.42). Catalysed by isocitrate dehydrogenase: Amir_6478. Alternatively: Isocitrate + NADP+ <=> 2-Oxoglutarate + CO2 + NADPH + H+ (R00267, EC 1.1.1.42). Catalysed by isocitrate dehydrogenase: Amir_6478.

[Tryptophan biosynthesis, chorismate => tryptophan (module M00023, partly present)]
1) Chorismate => Anthranilate. Chorismate + Ammonia <=> Anthranilate + Pyruvate + H2O (R00985, EC 4.1.3.27). Catalysed by anthranilate synthase component I: Amir_5704. Alternatively: Chorismate + L-Glutamine <=> Anthranilate + Pyruvate + L-Glutamate (R00986, EC 4.1.3.27). Catalysed by anthranilate synthase component I: Amir_5704.
2) Anthranilate => N-(5-Phospho-D-ribosyl)anthranilate. N-(5-Phospho-D-ribosyl)anthranilate + Diphosphate <=> Anthranilate + 5-Phospho-alpha-D-ribose 1-diphosphate (R01073, EC 2.4.2.18). Catalysed by anthranilate phosphoribosyltransferase: Amir_1370.
3) N-(5-Phospho-D-ribosyl)anthranilate <=> 1-(2-Carboxyphenylamino)-1-deoxy-D-ribulose 5-phosphate (R03509, EC 5.3.1.24). Catalysed by phosphoribosylanthranilate isomerase: Amir_2882; phosphoribosyl isomerase A: Amir_5712.
4) 1-(2-Carboxyphenylamino)-1-deoxy-D-ribulose 5-phosphate => Indoleglycerol phosphate. 1-(2-Carboxyphenylamino)-1-deoxy-D-ribulose 5-phosphate <=> Indoleglycerol phosphate + CO2 + H2O (R03508, EC 4.1.1.48). Catalysed by indole-3-glycerol phosphate synthase: Amir_5702.
5) Indoleglycerol phosphate => L-Tryptophan. L-Serine + Indoleglycerol phosphate <=> L-Tryptophan + D-Glyceraldehyde 3-phosphate + H2O (R02722, EC 4.2.1.20). Catalysed by tryptophan synthase alpha chain: Amir_5700; tryptophan synthase beta chain: Amir_5701.

[Shikimate pathway, phosphoenolpyruvate + erythrose-4P => chorismate (module M00022, partly present)]
1) Phosphoenolpyruvate + D-Erythrose 4-phosphate => 2-Dehydro-3-deoxy-D-arabino-heptonate 7-phosphate. Phosphoenolpyruvate + D-Erythrose 4-phosphate + H2O <=> 2-Dehydro-3-deoxy-D-arabino-heptonate 7-phosphate + Orthophosphate (R01826, EC 2.5.1.54). Catalysed by 3-deoxy-7-phosphoheptulonate synthase: Amir_1395.
2) 2-Dehydro-3-deoxy-D-arabino-heptonate 7-phosphate => 3-Dehydroquinate. Reaction R03083. No gene is listed for this step.
3) 3-Dehydroquinate => 3-Dehydroshikimate. 3-Dehydroquinate <=> 3-Dehydroshikimate + H2O (R03084, EC 4.2.1.10). Catalysed by 3-dehydroquinate dehydratase II: Amir_5252.
4) 3-Dehydroshikimate => Shikimate. Reaction R02413. No gene is listed for this step.
5) Shikimate => Shikimate 3-phosphate. ATP + Shikimate <=> ADP + Shikimate 3-phosphate (R02412, EC 2.7.1.71). Catalysed by shikimate kinase: Amir_5254.
6) Shikimate 3-phosphate => 5-O-(1-Carboxyvinyl)-3-phosphoshikimate. Phosphoenolpyruvate + Shikimate 3-phosphate <=> Orthophosphate + 5-O-(1-Carboxyvinyl)-3-phosphoshikimate (R03460, EC 2.5.1.19). Catalysed by 3-phosphoshikimate 1-carboxyvinyltransferase: Amir_6296.
7) 5-O-(1-Carboxyvinyl)-3-phosphoshikimate => Chorismate. 5-O-(1-Carboxyvinyl)-3-phosphoshikimate <=> Chorismate + Orthophosphate (R01714, EC 4.2.3.5). Catalysed by chorismate synthase: Amir_5255.

[Phenylalanine biosynthesis, chorismate => phenylpyruvate => phenylalanine (module M00024, partly present)]
1) Chorismate <=> Prephenate (R01715, EC 5.4.99.5). Catalysed by chorismate mutase: Amir_6514.
2) Prephenate => Phenylpyruvate. Prephenate <=> Phenylpyruvate + H2O + CO2 (R01373, EC 4.2.1.51). Catalysed by prephenate dehydratase: Amir_0100.
3) Phenylpyruvate => L-Phenylalanine. L-Phenylalanine + 2-Oxoglutarate <=> Phenylpyruvate + L-Glutamate (R00694, EC 2.6.1.1, 2.6.1.9). Catalysed by aspartate aminotransferase: Amir_2691, Amir_6643; histidinol-phosphate aminotransferase: Amir_0146, Amir_0878, Amir_4386, Amir_5721.

[Tyrosine biosynthesis, chorismate => HPP => tyrosine (module M00025, partly present)]
1) Chorismate => Prephenate. Reaction R01715 (Amir_6514), as in step 1 of module M00024.
2) Prephenate => 3-(4-Hydroxyphenyl)pyruvate. Prephenate + NAD+ <=> 3-(4-Hydroxyphenyl)pyruvate + CO2 + NADH + H+ (R01728, EC 1.3.1.12). Catalysed by prephenate dehydrogenase: Amir_0168.
3) 3-(4-Hydroxyphenyl)pyruvate => L-Tyrosine. L-Tyrosine + 2-Oxoglutarate <=> 3-(4-Hydroxyphenyl)pyruvate + L-Glutamate (R00734, EC 2.6.1.1, 2.6.1.9). Catalysed by aspartate aminotransferase: Amir_2691, Amir_6643; histidinol-phosphate aminotransferase: Amir_0146, Amir_0878, Amir_4386, Amir_5721.

[Isoleucine biosynthesis, pyruvate => 2-oxobutanoate (module M00535, partly present)]
1) Pyruvate => (R)-2-Methylmalate. Reaction R07399. No gene is listed for this step.
2) (R)-2-Methylmalate => 2-Methylmaleate. (R)-2-Methylmalate <=> 2-Methylmaleate + H2O (R03896, EC 4.2.1.35). Catalysed by 3-isopropylmalate/(R)-2-methylmalate dehydratase large subunit: Amir_6006; 3-isopropylmalate/(R)-2-methylmalate dehydratase small subunit: Amir_6005.
3) 2-Methylmaleate => D-erythro-3-Methylmalate. 2-Methylmaleate + H2O <=> D-erythro-3-Methylmalate (R03898, EC 4.2.1.35). Catalysed by 3-isopropylmalate/(R)-2-methylmalate dehydratase large subunit: Amir_6006; 3-isopropylmalate/(R)-2-methylmalate dehydratase small subunit: Amir_6005.
4) D-erythro-3-Methylmalate => 2-Oxobutanoate. 2-Oxobutanoate + CO2 + NADH + H+ <=> D-erythro-3-Methylmalate + NAD+ (R00994, EC 1.1.1.85). Catalysed by 3-isopropylmalate dehydrogenase: Amir_6014.

[Formaldehyde assimilation, ribulose monophosphate pathway (module M00345, partly present)]
1) D-Ribulose 5-phosphate + Formaldehyde <=> D-arabino-Hex-3-ulose 6-phosphate. Reaction R05338. No gene is listed for this step.
2) D-arabino-Hex-3-ulose 6-phosphate <=> D-Fructose 6-phosphate. Reaction R05339. No gene is listed for this step.
3) D-Fructose 6-phosphate <=> D-Fructose 1,6-bisphosphate. ATP + D-Fructose 6-phosphate <=> ADP + D-Fructose 1,6-bisphosphate (R00756, EC 2.7.1.11). Catalysed by ATP-dependent phosphofructokinase / diphosphate-dependent phosphofructokinase: Amir_1394.
4) D-Fructose 1,6-bisphosphate <=> D-Glyceraldehyde 3-phosphate. D-Fructose 1,6-bisphosphate <=> Glycerone phosphate + D-Glyceraldehyde 3-phosphate (R01068, EC 4.1.2.13). Catalysed by fructose-bisphosphate aldolase, class II: Amir_6917.

[Arginine biosynthesis, ornithine => arginine (module M00844, partly present)]
1) Carbamoyl phosphate + L-Ornithine => L-Citrulline. Carbamoyl phosphate + L-Ornithine <=> Orthophosphate + L-Citrulline (R01398, EC 2.1.3.3). Catalysed by ornithine carbamoyltransferase: Amir_5452.
2) L-Citrulline + L-Aspartate => N-(L-Arginino)succinate. ATP + L-Citrulline + L-Aspartate <=> AMP + Diphosphate + N-(L-Arginino)succinate (R01954, EC 6.3.4.5). Catalysed by argininosuccinate synthase: Amir_5450.
3) N-(L-Arginino)succinate => L-Arginine + Fumarate. Reaction R01086. No gene is listed for this step.

[Further reactions]
* L-Threonine => 2-Oxobutanoate. L-Threonine <=> 2-Oxobutanoate + Ammonia (R00996, EC 4.3.1.19). Catalysed by threonine dehydratase: Amir_0405, Amir_2783, Amir_4633.
* L-Methionine => S-Adenosyl-L-methionine. Orthophosphate + Diphosphate + S-Adenosyl-L-methionine <=> ATP + L-Methionine + H2O (R00177, EC 2.5.1.6). Catalysed by S-adenosylmethionine synthetase: Amir_3103, Amir_5235.
* O-Phospho-L-homoserine => L-Threonine. O-Phospho-L-homoserine + H2O <=> L-Threonine + Orthophosphate (R01466, EC 4.2.3.1). Catalysed by threonine synthase: Amir_1205, Amir_6155.
* L-Arogenate => L-Phenylalanine. L-Arogenate <=> L-Phenylalanine + H2O + CO2 (R00691, EC 4.2.1.51). Catalysed by prephenate dehydratase: Amir_0100.
* O-Acetyl-L-serine + Hydrogen sulfide => L-Cysteine. O-Acetyl-L-serine + Hydrogen sulfide <=> L-Cysteine + Acetate (R00897, EC 2.5.1.47). Catalysed by cysteine synthase: Amir_3847, Amir_6696.
* D-Ribose 5-phosphate => 5-Phospho-alpha-D-ribose 1-diphosphate. ATP + D-Ribose 5-phosphate <=> AMP + 5-Phospho-alpha-D-ribose 1-diphosphate (R01049, EC 2.7.6.1). Catalysed by ribose-phosphate pyrophosphokinase: Amir_0656, Amir_1883.
* N6-(L-1,3-Dicarboxypropyl)-L-lysine => L-Lysine. N6-(L-1,3-Dicarboxypropyl)-L-lysine + NAD+ + H2O <=> L-Lysine + 2-Oxoglutarate + NADH + H+ (R00715, EC 1.5.1.7). Catalysed by saccharopine dehydrogenase (NAD+, L-lysine forming): Amir_3541.
* L-Aspartate 4-semialdehyde => L-2,4-Diaminobutanoate. L-Glutamate + L-Aspartate 4-semialdehyde <=> 2-Oxoglutarate + L-2,4-Diaminobutanoate (R06977, EC 2.6.1.76). Catalysed by diaminobutyrate-2-oxoglutarate transaminase: Amir_2022, Amir_4204.
* Pyruvate => Oxaloacetate. ATP + Pyruvate + HCO3- <=> ADP + Orthophosphate + Oxaloacetate (R00344, EC 6.4.1.1). Catalysed by pyruvate carboxylase: Amir_5973.
* 3-Methyl-2-oxobutanoic acid => alpha-Isopropylmalate. alpha-Isopropylmalate + CoA <=> Acetyl-CoA + 3-Methyl-2-oxobutanoic acid + H2O (R01213, EC 2.3.3.13). Catalysed by 2-isopropylmalate synthase: Amir_0213, Amir_6013.
* alpha-Isopropylmalate => (2R,3S)-3-Isopropylmalate. (2R,3S)-3-Isopropylmalate <=> alpha-Isopropylmalate (R10170, EC 4.2.1.33). Catalysed by 3-isopropylmalate/(R)-2-methylmalate dehydratase large subunit: Amir_6006; 3-isopropylmalate/(R)-2-methylmalate dehydratase small subunit: Amir_6005.
* (2R,3S)-3-Isopropylmalate => 4-Methyl-2-oxopentanoate. (2R,3S)-3-Isopropylmalate + NAD+ <=> 4-Methyl-2-oxopentanoate + CO2 + NADH + H+ (R10052, EC 1.1.1.85). Catalysed by 3-isopropylmalate dehydrogenase: Amir_6014.
* L-Aspartate <=> Oxaloacetate. L-Aspartate + 2-Oxoglutarate <=> Oxaloacetate + L-Glutamate (R00355, EC 2.6.1.1). Catalysed by aspartate aminotransferase: Amir_2691, Amir_6643.
* L-Aspartate => L-Asparagine. ATP + L-Aspartate + L-Glutamine + H2O <=> AMP + Diphosphate + L-Asparagine + L-Glutamate (R00578, EC 6.3.5.4). Catalysed by asparagine synthase (glutamine-hydrolysing): Amir_3327, Amir_4186, Amir_6316.
* L-Glutamate => L-Glutamine. ATP + L-Glutamate + Ammonia <=> ADP + Orthophosphate + L-Glutamine (R00253, EC 6.3.1.2). Catalysed by glutamine synthetase: Amir_5786.
* L-Glutamine => L-Glutamate. 2 L-Glutamate + NADP+ <=> L-Glutamine + 2-Oxoglutarate + NADPH + H+ (R00114, EC 1.4.1.13). Catalysed by glutamate synthase (NADPH) large chain: Amir_5693; glutamate synthase (NADPH) small chain: Amir_5692.
* L-Threonine <=> Glycine. L-Threonine <=> Glycine + Acetaldehyde (R00751, EC 4.1.2.48). Catalysed by threonine aldolase: Amir_4499, Amir_6894.
* Glycine <=> L-Serine. 5,10-Methylenetetrahydrofolate + Glycine + H2O <=> Tetrahydrofolate + L-Serine (R00945, EC 2.1.2.1). Catalysed by glycine hydroxymethyltransferase: Amir_5659.
* L-Serine => Pyruvate. L-Serine <=> Pyruvate + Ammonia (R00220, EC 4.3.1.17, 4.3.1.19). Catalysed by L-serine dehydratase: Amir_6246; threonine dehydratase: Amir_0405, Amir_2783, Amir_4633.
* (S)-1-Pyrroline-5-carboxylate => L-Proline. L-Proline + NAD+ <=> (S)-1-Pyrroline-5-carboxylate + NADH + H+ (R01248, EC 1.5.1.2). Catalysed by pyrroline-5-carboxylate reductase: Amir_6743.
* O-Phospho-L-serine => L-Cysteine. O-Phospho-L-serine + Hydrogen sulfide <=> L-Cysteine + Orthophosphate (R07274, EC 2.5.1.47). Catalysed by cysteine synthase: Amir_3847, Amir_6696.
* L-Histidinol => L-Histidine. L-Histidinol + 2 NAD+ + H2O <=> L-Histidine + 2 NADH + 2 H+ (R01158, EC 1.1.1.23). Catalysed by histidinol dehydrogenase: Amir_5722.
* L-Leucine <=> 4-Methyl-2-oxopentanoate. L-Leucine + 2-Oxoglutarate <=> 4-Methyl-2-oxopentanoate + L-Glutamate (R01090, EC 2.6.1.42). Catalysed by branched-chain amino acid aminotransferase: Amir_1356, Amir_4909.

[Modules complete in this genome]
* Valine/isoleucine biosynthesis, pyruvate => valine / 2-oxobutanoate => isoleucine (M00019)
* Serine biosynthesis, glycerate-3P => serine (M00020)
* Histidine biosynthesis, PRPP => histidine (M00026)
* Ornithine biosynthesis, glutamate => ornithine (M00028)
* Cysteine biosynthesis, homocysteine + serine => cysteine (M00338)
* Citrate cycle, first carbon oxidation, oxaloacetate => 2-oxoglutarate (M00010)
* Glycolysis, core module involving three-carbon compounds (M00002)
* PRPP biosynthesis, ribose-5P => PRPP (M00005)
* Pentose phosphate pathway, non-oxidative phase, fructose-6P => ribose-5P (M00007)
* Proline biosynthesis, glutamate => proline (M00015)
* Lysine biosynthesis, succinyl-DAP pathway, aspartate => lysine (M00016)
* Methionine biosynthesis, aspartate => homoserine => methionine (M00017)
* Threonine biosynthesis, aspartate => homoserine => threonine (M00018)
* Isoleucine biosynthesis, threonine => 2-oxobutanoate => isoleucine (M00570)
* Leucine biosynthesis, 2-oxoisovalerate => 2-oxoisocaproate (M00432)
